One subsystem of GFM_MEintmetabat2297_SEED_model (celawson87/reverseEcology), a genome-scale metabolic model of an organism or community that the file does not name: 11 reactions and 13 genes.
The model file names no subsystems; reactions are grouped by the subsystem or pathway that their identifiers have in BiGG, VMH, KEGG or MetaCyc, so a group may be only a fragment of its pathway.

1. Isocitrate:NADP+ oxidoreductase (decarboxylating), EC 1.1.1.42
   NADP + Isocitrate <=> H+ + Oxalosuccinate + NADPH  (cytosol_0)
   Genes: kb|g.236106.CDS.1310 or kb|g.236106.CDS.831

2. Oxalosuccinate:NADP+ oxidoreductase (decarboxylating), EC 1.1.1.42
   H+ + Oxalosuccinate => CO2 + 2-Oxoglutarate  (cytosol_0)
   Genes: kb|g.236106.CDS.1310 or kb|g.236106.CDS.831

3. 2-Oxoglutarate:Thiamin diphosphate 2-oxidoreductase(decarboxylating, EC 1.2.4.2
   H+ + 2-Oxoglutarate + TPP => 3-Carboxy-1-hydroxypropyl-ThPP + CO2  (cytosol_0)
   Genes: kb|g.236106.CDS.702

4. 3-Carboxy-1-hydroxypropyl-ThPP:lipoamde, EC 1.2.4.2
   Lipoamide + 3-Carboxy-1-hydroxypropyl-ThPP <=> S-Succinyldihydrolipoamide + TPP  (cytosol_0)
   Genes: kb|g.236106.CDS.702

5. succinyl-CoA:enzyme N6-(dihydrolipoyl)lysine S-succinyltransferase, EC 2.3.1.61
   Dihydrolipoamide + Succinyl-CoA <=> S-Succinyldihydrolipoamide + CoA  (cytosol_0)
   Genes: kb|g.236106.CDS.702

6. (S)-malate:NAD+ oxidoreductase, EC 1.1.1.37
   L-Malate + NAD <=> H+ + Oxaloacetate + NADH  (cytosol_0)
   Genes: kb|g.236106.CDS.1309 or kb|g.236106.CDS.830

7. Citrate oxaloacetate-lyase ((pro-3S)-CH2COO- -> acetyl-CoA), EC 2.3.3.1
   Oxaloacetate + H2O + Acetyl-CoA => Citrate + H+ + CoA  (cytosol_0)
   Genes: kb|g.236106.CDS.1068 or kb|g.236106.CDS.1128

8. citrate hydro-lyase, EC 4.2.1.3
   Citrate <=> cis-Aconitate + H2O  (cytosol_0)
   Genes: unknown gene and kb|g.236106.CDS.262

9. isocitrate hydro-lyase, EC 4.2.1.3
   Isocitrate <=> cis-Aconitate + H2O  (cytosol_0)
   Genes: unknown gene and kb|g.236106.CDS.262

10. (S)-Malate hydro-lyase, EC 4.2.1.2
   L-Malate <=> H2O + Fumarate  (cytosol_0)
   Genes: kb|g.236106.CDS.88

11. Succinate:CoA ligase (ADP-forming), EC 6.2.1.4
   Succinate + ATP + CoA <=> Succinyl-CoA + Phosphate + ADP  (cytosol_0)
   Genes: (kb|g.236106.CDS.823 or kb|g.236106.CDS.1302) and (kb|g.236106.CDS.1303 or kb|g.236106.CDS.824)

Subsystem: Citrate cycle (TCA cycle)